Biosynthesis of cofactors - Rathayibacter sp. VKM Ac-2759
KEGG pathway rath01240
Organism: Rathayibacter sp. VKM Ac-2759 (Prokaryotes > Bacteria > Actinomycetota > Rathayibacter)
Projected from a reference pathway through KEGG orthologs, so not all of it need apply to this organism.
Only part of this genome's gene assignments is listed here.
Class: Pathway map

Lipoic acid biosynthesis, plants and bacteria, octanoyl-ACP => dihydrolipoyl-E2/H (module M00881, complete in this genome):
Step 1: Octanoyl-[acp] => [Lipoyl-carrier protein E2]-N6-octanoyl-L-lysine. Octanoyl-[acp] + Lipoyl-carrier protein E2 <=> [Lipoyl-carrier protein E2]-N6-octanoyl-L-lysine + Acyl-carrier protein (R12427, EC 2.3.1.181). Catalysed by lipoyl(octanoyl) transferase: lipB (GSU68_10020).
Step 2: [Lipoyl-carrier protein E2]-N6-octanoyl-L-lysine => Enzyme N6-(dihydrolipoyl)lysine. [Lipoyl-carrier protein E2]-N6-octanoyl-L-lysine + [Fe-S] cluster scaffold protein carrying a [4Fe-4S]2+ cluster + 2 S-Adenosyl-L-methionine + 2 Reduced [2Fe-2S] ferredoxin + 8 H+ <=> Enzyme N6-(dihydrolipoyl)lysine + [Fe-S] cluster scaffold protein + 2 Hydrogen sulfide + 4 Fe2+ + 2 L-Methionine + 2 5'-Deoxyadenosine + 2 Oxidized [2Fe-2S] ferredoxin (R12423, EC 2.8.1.8). Catalysed by lipoyl synthase: lipA (GSU68_10025).
Step 3: From the substrate of step 1: Octanoyl-[acp] => [Glycine cleavage system H]-N6-octanoyl-L-lysine. Octanoyl-[acp] + Glycine cleavage system H <=> [Glycine cleavage system H]-N6-octanoyl-L-lysine + Acyl-carrier protein (R12428, EC 2.3.1.181). Catalysed by lipoyl(octanoyl) transferase: lipB.
Step 4: [Glycine cleavage system H]-N6-octanoyl-L-lysine => Dihydrolipoylprotein. [Glycine cleavage system H]-N6-octanoyl-L-lysine + [Fe-S] cluster scaffold protein carrying a [4Fe-4S]2+ cluster + 2 S-Adenosyl-L-methionine + 2 Reduced [2Fe-2S] ferredoxin + 8 H+ <=> Dihydrolipoylprotein + [Fe-S] cluster scaffold protein + 2 Hydrogen sulfide + 4 Fe2+ + 2 L-Methionine + 2 5'-Deoxyadenosine + 2 Oxidized [2Fe-2S] ferredoxin (R12424, EC 2.8.1.8). Catalysed by lipoyl synthase: lipA.

Adenine ribonucleotide biosynthesis, IMP => ADP,ATP (module M00049, complete in this genome):
Step 1: IMP => N6-(1,2-Dicarboxyethyl)-AMP. Reaction R01135.
Step 2: N6-(1,2-Dicarboxyethyl)-AMP => AMP. N6-(1,2-Dicarboxyethyl)-AMP <=> Fumarate + AMP (R01083, EC 4.3.2.2). Catalysed by adenylosuccinate lyase: purB (GSU68_16360).
Step 3: AMP => ADP. ATP + AMP <=> 2 ADP (R00127, EC 2.7.4.3). Catalysed by adenylate kinase: GSU68_13650.
Step 4: ADP => ATP. Reaction R00331.

Menaquinone biosynthesis, chorismate (+ polyprenyl-PP) => menaquinol (module M00116, partly present):
Step 1: Chorismate <=> Isochorismate (R01717, EC 5.4.4.2). Catalysed by menaquinone-specific isochorismate synthase: GSU68_04060.
Step 2: Isochorismate => 2-Succinyl-5-enolpyruvyl-6-hydroxy-3-cyclohexene-1-carboxylate. Isochorismate + 2-Oxoglutarate <=> 2-Succinyl-5-enolpyruvyl-6-hydroxy-3-cyclohexene-1-carboxylate + CO2 (R08165, EC 2.2.1.9). Catalysed by 2-succinyl-5-enolpyruvyl-6-hydroxy-3-cyclohexene-1-carboxylate synthase: menD (GSU68_04055).
Step 3: 2-Succinyl-5-enolpyruvyl-6-hydroxy-3-cyclohexene-1-carboxylate => (1R,6R)-6-Hydroxy-2-succinylcyclohexa-2,4-diene-1-carboxylate. Reaction R08166.
Step 4: (1R,6R)-6-Hydroxy-2-succinylcyclohexa-2,4-diene-1-carboxylate => 2-Succinylbenzoate. Reaction R04031.
Step 5: 2-Succinylbenzoate => 2-Succinylbenzoyl-CoA. ATP + 2-Succinylbenzoate + CoA <=> AMP + Diphosphate + 2-Succinylbenzoyl-CoA (R04030, EC 6.2.1.26). Catalysed by o-succinylbenzoate---CoA ligase: GSU68_04035.
Step 6: 2-Succinylbenzoyl-CoA => 1,4-Dihydroxy-2-naphthoyl-CoA. 2-Succinylbenzoyl-CoA <=> 1,4-Dihydroxy-2-naphthoyl-CoA + H2O (R07263, EC 4.1.3.36). Catalysed by naphthoate synthase: GSU68_04030.
Step 7: 1,4-Dihydroxy-2-naphthoyl-CoA => 1,4-Dihydroxy-2-naphthoate. Reaction R07262.
Step 8: 1,4-Dihydroxy-2-naphthoate + all-trans-Polyprenyl diphosphate => Demethylmenaquinol. Reaction R10757.
Step 9: Demethylmenaquinol => Menaquinol. Demethylmenaquinol + S-Adenosyl-L-methionine <=> Menaquinol + S-Adenosyl-L-homocysteine (R09736, EC 2.1.1.163). Catalysed by demethylmenaquinone methyltransferase / 2-methoxy-6-polyprenyl-1,4-benzoquinol methylase: ubiE (GSU68_04065).

NAD biosynthesis, aspartate => quinolinate => NAD (module M00115, partly present):
Step 1: L-Aspartate => Iminoaspartate. L-Aspartate + Oxygen <=> Iminoaspartate + Hydrogen peroxide (R00481, EC 1.4.3.16). Catalysed by L-aspartate oxidase: nadB (GSU68_11600).
Step 2: Iminoaspartate => Quinolinate. Quinolinate + 2 H2O + Orthophosphate <=> Iminoaspartate + Glycerone phosphate (R04292, EC 2.5.1.72). Catalysed by quinolinate synthase: nadA (GSU68_11595).
Step 3: Quinolinate => Nicotinate D-ribonucleotide. Reaction R03348.
Step 4: Nicotinate D-ribonucleotide => Deamino-NAD+. Reaction R03005.
Step 5: Deamino-NAD+ => NAD+. ATP + Deamino-NAD+ + Ammonia <=> AMP + Diphosphate + NAD+ (R00189, EC 6.3.1.5). Catalysed by NAD+ synthase: nadE (GSU68_00630).

Further reactions:
* Uroporphyrinogen III => Precorrin 2. 2 S-Adenosyl-L-methionine + Uroporphyrinogen III <=> 2 S-Adenosyl-L-homocysteine + Precorrin 2 (R03194, EC 2.1.1.107). Catalysed by uroporphyrin-III C-methyltransferase: cobA (GSU68_04660).
* 5-Aminolevulinate => Porphobilinogen. 2 5-Aminolevulinate <=> Porphobilinogen + 2 H2O (R00036, EC 4.2.1.24). Catalysed by porphobilinogen synthase: hemB (GSU68_14720).
* Porphobilinogen => Hydroxymethylbilane. 4 Porphobilinogen + H2O <=> Hydroxymethylbilane + 4 Ammonia (R00084, EC 2.5.1.61). Catalysed by hydroxymethylbilane synthase: hemC (GSU68_14735).
* Uroporphyrinogen III => Coproporphyrinogen III. Uroporphyrinogen III <=> Coproporphyrinogen III + 4 CO2 (R03197, EC 4.1.1.37). Catalysed by uroporphyrinogen decarboxylase: hemE (GSU68_14770).
* Malonyl-[acp] methyl ester => 3-Ketoglutaryl-[acp] methyl ester. Malonyl-[acp] methyl ester + Malonyl-[acyl-carrier protein] <=> 3-Ketoglutaryl-[acp] methyl ester + CO2 + Acyl-carrier protein (R10115, EC 2.3.1.179). Catalysed by 3-oxoacyl-[acyl-carrier-protein] synthase II: fabF (GSU68_10370).
* Glutaryl-[acp] methyl ester => 3-Ketopimeloyl-[acp] methyl ester. Glutaryl-[acp] methyl ester + Malonyl-[acyl-carrier protein] <=> 3-Ketopimeloyl-[acp] methyl ester + CO2 + Acyl-carrier protein (R10119, EC 2.3.1.179). Catalysed by 3-oxoacyl-[acyl-carrier-protein] synthase II: fabF.
* GTP => 2,5-Diamino-6-(5-phospho-D-ribosylamino)pyrimidin-4(3H)-one. GTP + 4 H2O <=> Formate + 2,5-Diamino-6-(5-phospho-D-ribosylamino)pyrimidin-4(3H)-one + 2 Orthophosphate (R00425, EC 3.5.4.25). Catalysed by 3,4-dihydroxy 2-butanone 4-phosphate synthase / GTP cyclohydrolase II: ribA (GSU68_05185).
* 2,5-Diamino-6-(5-phospho-D-ribosylamino)pyrimidin-4(3H)-one => 5-Amino-6-(5'-phosphoribosylamino)uracil. 2,5-Diamino-6-(5-phospho-D-ribosylamino)pyrimidin-4(3H)-one + H2O <=> 5-Amino-6-(5'-phosphoribosylamino)uracil + Ammonia (R03459, EC 3.5.4.26). Catalysed by diaminohydroxyphosphoribosylaminopyrimidine deaminase / 5-amino-6-(5-phosphoribosylamino)uracil reductase: ribD (GSU68_05195).
* 5-Amino-6-(5'-phosphoribosylamino)uracil => 5-Amino-6-(5'-phospho-D-ribitylamino)uracil. 5-Amino-6-(5'-phospho-D-ribitylamino)uracil + NADP+ <=> 5-Amino-6-(5'-phosphoribosylamino)uracil + NADPH + H+ (R03458, EC 1.1.1.193). Catalysed by diaminohydroxyphosphoribosylaminopyrimidine deaminase / 5-amino-6-(5-phosphoribosylamino)uracil reductase: ribD.
* D-Ribulose 5-phosphate => L-3,4-Dihydroxybutan-2-one 4-phosphate. D-Ribulose 5-phosphate <=> L-3,4-Dihydroxybutan-2-one 4-phosphate + Formate (R07281, EC 4.1.99.12). Catalysed by 3,4-dihydroxy 2-butanone 4-phosphate synthase / GTP cyclohydrolase II: ribA.
* 4-Amino-2-methyl-5-(phosphooxymethyl)pyrimidine => 4-Amino-5-hydroxymethyl-2-methylpyrimidine diphosphate. ATP + 4-Amino-2-methyl-5-(phosphooxymethyl)pyrimidine <=> ADP + 4-Amino-5-hydroxymethyl-2-methylpyrimidine diphosphate (R04509, EC 2.7.4.7). Catalysed by hydroxymethylpyrimidine kinase / phosphomethylpyrimidine kinase / thiamine-phosphate diphosphorylase: thiD (GSU68_10985).
* 4-Amino-5-hydroxymethyl-2-methylpyrimidine diphosphate + 2-(2-Carboxy-4-methylthiazol-5-yl)ethyl phosphate => Thiamin monophosphate. 4-Amino-5-hydroxymethyl-2-methylpyrimidine diphosphate + 2-(2-Carboxy-4-methylthiazol-5-yl)ethyl phosphate <=> Thiamin monophosphate + Diphosphate + CO2 (R10712, EC 2.5.1.3). Catalysed by thiamine-phosphate pyrophosphorylase: thiE (GSU68_10980); hydroxymethylpyrimidine kinase / phosphomethylpyrimidine kinase / thiamine-phosphate diphosphorylase: thiD.
* Thiamin monophosphate => Thiamin diphosphate. ATP + Thiamin monophosphate <=> ADP + Thiamin diphosphate (R00617, EC 2.7.4.16). Catalysed by thiamine-monophosphate kinase: thiL (GSU68_10835).
* 2-Methoxy-6-all-trans-polyprenyl-1,4-benzoquinol => 5-Methoxy-2-methyl-3-(all-trans-polyprenyl)benzene-1,4-diol. S-Adenosyl-L-methionine + 2-Methoxy-6-all-trans-polyprenyl-1,4-benzoquinol <=> S-Adenosyl-L-homocysteine + 5-Methoxy-2-methyl-3-(all-trans-polyprenyl)benzene-1,4-diol (R09737, EC 2.1.1.201). Catalysed by demethylmenaquinone methyltransferase / 2-methoxy-6-polyprenyl-1,4-benzoquinol methylase: ubiE.
* D-Fructose 6-phosphate => D-Mannose 6-phosphate. D-Mannose 6-phosphate <=> D-Fructose 6-phosphate (R00772, EC 5.3.1.8). Catalysed by mannose-6-phosphate isomerase: manA (GSU68_12110).
* 7,8-Dihydroneopterin => 6-(Hydroxymethyl)-7,8-dihydropterin. 7,8-Dihydroneopterin <=> Glycolaldehyde + 6-(Hydroxymethyl)-7,8-dihydropterin (R03504, EC 4.1.2.25). Catalysed by 7,8-dihydroneopterin aldolase/epimerase/oxygenase: folB (GSU68_02830).
* 6-(Hydroxymethyl)-7,8-dihydropterin => Dihydropteroate. 6-(Hydroxymethyl)-7,8-dihydropterin + 4-Aminobenzoate <=> Dihydropteroate + H2O (R03066, EC 2.5.1.15). Catalysed by dihydropteroate synthase: folP (GSU68_02825).
* 6-Hydroxymethyl-7,8-dihydropterin diphosphate => Dihydropteroate. 6-Hydroxymethyl-7,8-dihydropterin diphosphate + 4-Aminobenzoate <=> Diphosphate + Dihydropteroate (R03067, EC 2.5.1.15). Catalysed by dihydropteroate synthase: folP.
* D-Glucose 1-phosphate => UDP-glucose. UTP + D-Glucose 1-phosphate <=> Diphosphate + UDP-glucose (R00289, EC 2.7.7.9). Catalysed by UTP--glucose-1-phosphate uridylyltransferase: galU (GSU68_12635).
* 2-Oxo-3-hydroxy-4-phosphobutanoate <=> O-Phospho-4-hydroxy-L-threonine. O-Phospho-4-hydroxy-L-threonine + 2-Oxoglutarate <=> 2-Oxo-3-hydroxy-4-phosphobutanoate + L-Glutamate (R05085, EC 2.6.1.52). Catalysed by phosphoserine aminotransferase: GSU68_12890.
* 3-Methyl-2-oxobutanoic acid => 2-Dehydropantoate. 5,10-Methylenetetrahydrofolate + 3-Methyl-2-oxobutanoic acid + H2O <=> Tetrahydrofolate + 2-Dehydropantoate (R01226, EC 2.1.2.11). Catalysed by 3-methyl-2-oxobutanoate hydroxymethyltransferase: panB (GSU68_09275).
* Pantetheine 4'-phosphate => Dephospho-CoA. ATP + Pantetheine 4'-phosphate <=> Diphosphate + Dephospho-CoA (R03035, EC 2.7.7.3). Catalysed by pantetheine-phosphate adenylyltransferase: coaD (GSU68_10805).
* Thiamin monophosphate => Thiamine. Thiamin monophosphate + H2O <=> Thiamine + Orthophosphate (R02135, EC 3.1.3.1). Catalysed by alkaline phosphatase: phoA (GSU68_17330), phoA (GSU68_18860).
* L-Glutamine => Carbamoyl phosphate. 2 ATP + L-Glutamine + HCO3- + H2O <=> 2 ADP + Orthophosphate + L-Glutamate + Carbamoyl phosphate (R00575, EC 6.3.5.5). Catalysed by carbamoyl-phosphate synthase large subunit: carB (GSU68_08220); carbamoyl-phosphate synthase small subunit: carA (GSU68_08215).
* Orotidine 5'-phosphate => UMP. Orotidine 5'-phosphate <=> UMP + CO2 (R00965, EC 4.1.1.23). Catalysed by orotidine-5'-phosphate decarboxylase: pyrF (GSU68_08225).
* (2S)-2-Phospholactate => (2S)-Lactyl-2-diphospho-5'-guanosine. (2S)-2-Phospholactate + GTP <=> (2S)-Lactyl-2-diphospho-5'-guanosine + Diphosphate (R09397, EC 2.7.7.68). Catalysed by 2-phospho-L-lactate/phosphoenolpyruvate guanylyltransferase: cofC (GSU68_10795).
* GTP => (8S)-3',8-Cyclo-7,8-dihydroguanosine 5'-triphosphate. GTP + S-Adenosyl-L-methionine + Reduced acceptor <=> (8S)-3',8-Cyclo-7,8-dihydroguanosine 5'-triphosphate + 5'-Deoxyadenosine + L-Methionine + Acceptor (R09394, EC 4.1.99.22). Catalysed by GTP 3',8-cyclase: moaA (GSU68_10125).
* (8S)-3',8-Cyclo-7,8-dihydroguanosine 5'-triphosphate => Precursor Z. (8S)-3',8-Cyclo-7,8-dihydroguanosine 5'-triphosphate + H2O <=> Precursor Z + Diphosphate (R11372, EC 4.6.1.17). Catalysed by cyclic pyranopterin monophosphate synthase: moaC (GSU68_10135).
* D-Ribose 5-phosphate + D-Glyceraldehyde 3-phosphate + L-Glutamine => Pyridoxal phosphate. D-Ribose 5-phosphate + D-Glyceraldehyde 3-phosphate + L-Glutamine <=> Pyridoxal phosphate + L-Glutamate + 3 H2O + Orthophosphate (R10089, EC 4.3.3.6). Catalysed by pyridoxal 5'-phosphate synthase pdxS subunit: pdxS (GSU68_08040); pyridoxal 5'-phosphate synthase pdxT subunit: pdxT (GSU68_08045).
* 7,8-Dihydroneopterin 3'-triphosphate => 7,8-Dihydroneopterin. 7,8-Dihydroneopterin 3'-triphosphate + 3 H2O <=> 7,8-Dihydroneopterin + 3 Orthophosphate (R04620, EC 3.1.3.1). Catalysed by alkaline phosphatase: phoA.
* Chorismate => 4-Amino-4-deoxychorismate. Chorismate + L-Glutamine <=> 4-Amino-4-deoxychorismate + L-Glutamate (R01716, EC 2.6.1.85). Catalysed by para-aminobenzoate synthetase: GSU68_10685.
* GTP => 7,8-Dihydroneopterin 3'-triphosphate. GTP + H2O <=> 7,8-Dihydroneopterin 3'-triphosphate + Formate (R00424, EC 3.5.4.16). Catalysed by GTP cyclohydrolase IA: folE (GSU68_02820).
* 4-Methyl-5-(2-phosphooxyethyl)thiazole + 4-Amino-5-hydroxymethyl-2-methylpyrimidine diphosphate => Thiamin monophosphate. 4-Amino-5-hydroxymethyl-2-methylpyrimidine diphosphate + 4-Methyl-5-(2-phosphooxyethyl)thiazole <=> Diphosphate + Thiamin monophosphate (R03223, EC 2.5.1.3). Catalysed by thiamine-phosphate pyrophosphorylase: thiE; hydroxymethylpyrimidine kinase / phosphomethylpyrimidine kinase / thiamine-phosphate diphosphorylase: thiD.
* 4-Amino-5-hydroxymethyl-2-methylpyrimidine => 4-Amino-2-methyl-5-(phosphooxymethyl)pyrimidine. ATP + 4-Amino-5-hydroxymethyl-2-methylpyrimidine <=> ADP + 4-Amino-2-methyl-5-(phosphooxymethyl)pyrimidine (R03471, EC 2.7.1.49). Catalysed by hydroxymethylpyrimidine kinase / phosphomethylpyrimidine kinase / thiamine-phosphate diphosphorylase: thiD.
* 5-(2-Hydroxyethyl)-4-methylthiazole => 4-Methyl-5-(2-phosphooxyethyl)thiazole. ATP + 5-(2-Hydroxyethyl)-4-methylthiazole <=> ADP + 4-Methyl-5-(2-phosphooxyethyl)thiazole (R04448, EC 2.7.1.50). Catalysed by hydroxyethylthiazole kinase: thiM (GSU68_10975).
* Enzyme N6-(dihydrolipoyl)lysine <=> Enzyme N6-(lipoyl)lysine. Enzyme N6-(dihydrolipoyl)lysine + NAD+ <=> Enzyme N6-(lipoyl)lysine + NADH + H+ (R07618, EC 1.8.1.4). Catalysed by dihydrolipoyl dehydrogenase: lpdA (GSU68_00660), lpdA (GSU68_09235).
* L-Cysteine => [Enzyme]-S-sulfanylcysteine. [Enzyme]-cysteine + L-Cysteine <=> [Enzyme]-S-sulfanylcysteine + L-Alanine (R07460, EC 2.8.1.7). Catalysed by cysteine desulfurase: GSU68_11610.
* Octanoic acid => [Lipoyl-carrier protein E2]-N6-octanoyl-L-lysine. ATP + Octanoic acid + Lipoyl-carrier protein E2 <=> [Lipoyl-carrier protein E2]-N6-octanoyl-L-lysine + AMP + Diphosphate (R12429, EC 6.3.1.20). Catalysed by lipoate---protein ligase: GSU68_14115.

Other genes on the map:
* folK (GSU68_02835): 2-amino-4-hydroxy-6-hydroxymethyldihydropteridine diphosphokinase [K00950; EC 2.7.6.3]

Modules complete in this genome:
* Adenine ribonucleotide biosynthesis, IMP => ADP,ATP (M00049)
* Coenzyme A biosynthesis, pantothenate => CoA (M00120)
* Lipoic acid biosynthesis, plants and bacteria, octanoyl-ACP => dihydrolipoyl-E2/H (M00881)
* Pyridoxal phosphate biosynthesis, R5P + glyceraldehyde-3P + glutamine => pyridoxal-P (M00916)
